One subsystem of AGORA 1.03 Campylobacter jejuni jejuni ICDCCJ07004, a genome-scale metabolic model of Campylobacter jejuni jejuni ICDCCJ07004: 11 reactions and 11 genes.

reaction | equation | compartment | EC | gene rule | PMID
Carbamoyl-Phosphate Synthase (Glutamine-Hydrolysing) | 2 ATP + L-glutamine + H2O + Bicarbonate → 2 ADP + Carbamoyl phosphate + L-glutamate(1-) + 2 H+ + phosphate | cytosol | 6.3.5.5 | 1295400.3.peg.1136 and 6666666.58937.peg.1668 | -
aspartate carbamoyltransferase | L-aspartate(1-) + Carbamoyl phosphate → N-Carbamoyl-L-aspartate + H+ + phosphate | cytosol | 2.1.3.2 | 6666666.58937.peg.1248 | -
Dihydroorotase | (S)-dihydroorotate + H2O ⇌ N-Carbamoyl-L-aspartate + H+ | cytosol | 3.5.2.3 | 6666666.58937.peg.314 | -
CTP Synthase (Glutamine) | ATP + L-glutamine + H2O + UTP → ADP + CTP + L-glutamate(1-) + 2 H+ + phosphate | cytosol | 6.3.4.2 | 6666666.58937.peg.79 | -
dihydoorotic acid dehydrogenase (quinone8) | (S)-dihydroorotate + Ubiquinone-8 → Orotate + Ubiquinol-8 | cytosol | - | 6666666.58937.peg.927 | -
Orotidine-5-phosphate pyrophosphate phosphoribosyltransferase | Orotate + 5-Phospho-alpha-D-ribose 1-diphosphate → Orotidine 5-phosphate + Diphosphate | cytosol | - | 6666666.58937.peg.288 | -
Orotidine-5-Phosphate Decarboxylase | H+ + Orotidine 5-phosphate → CO2 + UMP | cytosol | 4.1.1.23 | 6666666.58937.peg.440 | -
dihydroorotic acid (menaquinone-8) | (S)-dihydroorotate + Menaquinone 8 → Menaquinol 8 + Orotate | cytosol | - | 6666666.58937.peg.927 | -
Fumarate dependent DHORD | (S)-dihydroorotate + Fumarate → Orotate + Succinate | cytosol | 1.3.98.1 | 6666666.58937.peg.927 | -
(S)-Dihydroorotateoxygen oxidoreductase | (S)-dihydroorotate + O2 → Hydrogen peroxide + Orotate | cytosol | 1.3.99.11 | 6666666.58937.peg.927 | -
yUMP synthetase | alpha-D-Ribose 5-phosphate + uracil ⇌ H2O + Pseudouridine 5-phosphate | cytosol | - | (6666666.58937.peg.948 and 6666666.58937.peg.1252) or (6666666.58937.peg.1443) | -

Subsystem: Pyrimidine synthesis